Transport, periplasmatic in Klebsiella pneumoniae UHKPC27 (part 2 of 2)
Subsystem of AGORA2 Klebsiella pneumoniae UHKPC27, a genome-scale metabolic model of Klebsiella pneumoniae UHKPC27, version 2.01. It holds 494 reactions.
Reactions are grouped by the subsystem they have in other AGORA2 strains.

246. Glycylproline diffusion extracellular to periplasm
   Glycylproline [extracellular] <=> Glycylproline [periplasm]

247. Glycyl-L-proline transport via ABC system, periplasmatic
   ATP [cytoplasm] + Glycylproline [periplasm] + H2O [cytoplasm] => ADP [cytoplasm] + Glycylproline [cytoplasm] + H+ [cytoplasm] + phosphate [cytoplasm]

248. Glycyl-L-tyrosine diffusion extracellular to periplasm
   Glycyl-L-tyrosine [extracellular] <=> Glycyl-L-tyrosine [periplasm]

249. Glycyl-L-tyrosine transport via ABC system, periplasmatic
   ATP [cytoplasm] + Glycyl-L-tyrosine [periplasm] + H2O [cytoplasm] => ADP [cytoplasm] + Glycyl-L-tyrosine [cytoplasm] + H+ [cytoplasm] + phosphate [cytoplasm]

250. Glycine diffusion extracellular to periplasm
   Glycine [extracellular] <=> Glycine [periplasm]

251. Glycine Reversible Transport via Proton Symport, periplasmatic
   Glycine [periplasm] + H+ [periplasm] <=> Glycine [cytoplasm] + H+ [cytoplasm]

252. Guanosine diffusion extracellular to periplasm
   Guanosine [extracellular] <=> Guanosine [periplasm]

253. Guanosine Transport in via Proton Symport Reversible, periplasmatic
   Guanosine [periplasm] + H+ [periplasm] <=> Guanosine [cytoplasm] + H+ [cytoplasm]

254. Water diffusion extracellular to periplasm
   H2O [extracellular] <=> H2O [periplasm]

255. H2O Transport via Diffusion, periplasmatic
   H2O [periplasm] <=> H2O [cytoplasm]

256. hydrogen transport, periplasmatic
   Hydrogen [cytoplasm] <=> Hydrogen [periplasm]

257. Hydrogen diffusion extracellular to periplasm
   Hydrogen [extracellular] <=> Hydrogen [periplasm]

258. Hexadecanoate (n-C16:0) diffusion extracellular to periplasm
   Hexadecanoate (n-C16:0) [extracellular] <=> Hexadecanoate (n-C16:0) [periplasm]

259. Hexadecanoate transport via proton symport, periplasmatic
   H+ [periplasm] + Hexadecanoate (n-C16:0) [periplasm] => H+ [cytoplasm] + Hexadecanoate (n-C16:0) [cytoplasm]

260. hexanesulfonate diffusion extracellular to periplasm
   hexanesulfonate [extracellular] <=> hexanesulfonate [periplasm]

261. hexanesulfonate transport via ABC system, periplasmatic
   ATP [cytoplasm] + H2O [cytoplasm] + hexanesulfonate [periplasm] => ADP [cytoplasm] + H+ [cytoplasm] + hexanesulfonate [cytoplasm] + phosphate [cytoplasm]

262. Mercury (Hg+2) ABC transporter, periplasmatic
   ATP [cytoplasm] + H2O [cytoplasm] + Hg2+ [cytoplasm] => ADP [cytoplasm] + H+ [cytoplasm] + Hg2+ [periplasm] + phosphate [cytoplasm]

263. Hg2+ diffusion extracellular to periplasm
   Hg2+ [extracellular] <=> Hg2+ [periplasm]

264. L-histidine diffusion extracellular to periplasm
   L-histidine [extracellular] <=> L-histidine [periplasm]

265. Transport of L-Histidine by Y+ Transporter, periplasmatic
   L-histidine [cytoplasm] <=> L-histidine [periplasm]

266. L-histidine transport via ABC system, periplasmatic, EC 3.6.3.21
   ATP [cytoplasm] + H2O [cytoplasm] + L-histidine [periplasm] => ADP [cytoplasm] + H+ [cytoplasm] + L-histidine [cytoplasm] + phosphate [cytoplasm]

267. L histidine transport in via proton symport, periplasmatic
   H+ [periplasm] + L-histidine [periplasm] => H+ [cytoplasm] + L-histidine [cytoplasm]

268. Hypoxanthine diffusion extracellular to periplasm
   Hypoxanthine [extracellular] <=> Hypoxanthine [periplasm]

269. Hypoxanthine transport irreversible, periplasmatic
   Hypoxanthine [periplasm] => Hypoxanthine [cytoplasm]

270. proton diffusion extracellular to periplasm
   H+ [extracellular] <=> H+ [periplasm]

271. L-isoleucine diffusion extracellular to periplasm
   L-isoleucine [extracellular] <=> L-isoleucine [periplasm]

272. L-isoleucine transport via ABC system, periplasmatic
   ATP [cytoplasm] + H2O [cytoplasm] + L-isoleucine [periplasm] => ADP [cytoplasm] + H+ [cytoplasm] + L-isoleucine [cytoplasm] + phosphate [cytoplasm]

273. L-isoleucine reversible transport via proton symport, periplasmatic
   H+ [periplasm] + L-isoleucine [periplasm] <=> H+ [cytoplasm] + L-isoleucine [cytoplasm]

274. Transport of L-Isoleucine  via Sodium Symport, periplasmatic
   L-isoleucine [periplasm] + Sodium [periplasm] => L-isoleucine [cytoplasm] + Sodium [cytoplasm]

275. myo-inositol diffusion extracellular to periplasm
   myo-inositol [extracellular] <=> myo-inositol [periplasm]

276. Transport of Inositol via Proton Symport, periplasmatic
   H+ [periplasm] + myo-inositol [periplasm] <=> H+ [cytoplasm] + myo-inositol [cytoplasm]

277. Inosine diffusion extracellular to periplasm
   Inosine [extracellular] <=> Inosine [periplasm]

278. Inosine Transport in via Proton Symport, Reversible, periplasmatic
   H+ [periplasm] + Inosine [periplasm] <=> H+ [cytoplasm] + Inosine [cytoplasm]

279. Isethionic acid diffusion extracellular to periplasm
   Isethionic acid [extracellular] <=> Isethionic acid [periplasm]

280. isethionate transport via ABC system, periplasmatic
   ATP [cytoplasm] + H2O [cytoplasm] + Isethionic acid [periplasm] => ADP [cytoplasm] + H+ [cytoplasm] + Isethionic acid [cytoplasm] + phosphate [cytoplasm]

281. Isoniazid diffusion extracellular to periplasm
   Isoniazid [extracellular] <=> Isoniazid [periplasm]

282. Isoniazid permease, periplasmatic
   Isoniazid [periplasm] <=> Isoniazid [cytoplasm]

283. Kestopentaose (4 fru, 1 glc inulin-type fructo-oligosaccharide) diffusion extracellular to periplasm
   Kestopentaose (4 fru, 1 glc inulin-type fructo-oligosaccharide) [extracellular] <=> Kestopentaose (4 fru, 1 glc inulin-type fructo-oligosaccharide) [periplasm]

284. Kestotetraose (3 fru, 1 glc inulin-type fructo-oligosaccharide) diffusion extracellular to periplasm
   Kestotetraose (3 fru, 1 glc inulin-type fructo-oligosaccharide) [extracellular] <=> Kestotetraose (3 fru, 1 glc inulin-type fructo-oligosaccharide) [periplasm]

285. Kestose (2 fru, 1 glc inulin-type fructo-oligosaccharide) diffusion extracellular to periplasm
   Kestose (2 fru, 1 glc inulin-type fructo-oligosaccharide) [extracellular] <=> Kestose (2 fru, 1 glc inulin-type fructo-oligosaccharide) [periplasm]

286. potassium diffusion extracellular to periplasm
   potassium [extracellular] <=> potassium [periplasm]

287. potassium transport via uniport reversible (facilitated diffusion), periplasmatic
   potassium [periplasm] <=> potassium [cytoplasm]

288. potassium proton antiporter irreversible, periplasmatic
   H+ [periplasm] + potassium [cytoplasm] => H+ [cytoplasm] + potassium [periplasm]

289. Lactulose diffusion extracellular to periplasm
   Lactulose [extracellular] <=> Lactulose [periplasm]

290. Lactulose transport via proton symport, periplasmatic
   H+ [periplasm] + Lactulose [periplasm] <=> H+ [cytoplasm] + Lactulose [cytoplasm]

291. D-lactate diffusion extracellular to periplasm
   D-lactate [extracellular] <=> D-lactate [periplasm]

292. D-Lactate Transport via Proton Symport, periplasmatic
   H+ [periplasm] + D-lactate [periplasm] <=> H+ [cytoplasm] + D-lactate [cytoplasm]

293. L-lactate diffusion extracellular to periplasm
   L-lactate [extracellular] <=> L-lactate [periplasm]

294. L-Lactate Reversible Transport via Proton Symport, periplasmatic
   H+ [periplasm] + L-lactate [periplasm] <=> H+ [cytoplasm] + L-lactate [cytoplasm]

295. Lactose diffusion extracellular to periplasm
   Lactose [extracellular] <=> Lactose [periplasm]

296. lactose transport via ABC system (import), periplasmatic
   ATP [cytoplasm] + H2O [cytoplasm] + Lactose [periplasm] => ADP [cytoplasm] + H+ [cytoplasm] + Lactose [cytoplasm] + phosphate [cytoplasm]

297. Lactose transport via proton symport, periplasmatic
   H+ [periplasm] + Lactose [periplasm] <=> H+ [cytoplasm] + Lactose [cytoplasm]

298. L-cysteate(1-) diffusion extracellular to periplasm
   L-cysteate(1-) [extracellular] <=> L-cysteate(1-) [periplasm]

299. L-cysteate transport via ABC system, periplasmatic
   L-cysteate(1-) [periplasm] + ATP [cytoplasm] + H2O [cytoplasm] => L-cysteate(1-) [cytoplasm] + ADP [cytoplasm] + H+ [cytoplasm] + phosphate [cytoplasm]

300. L-leucine diffusion extracellular to periplasm
   L-leucine [extracellular] <=> L-leucine [periplasm]

301. L-leucine transport via ABC system, periplasmatic
   ATP [cytoplasm] + H2O [cytoplasm] + L-leucine [periplasm] => ADP [cytoplasm] + H+ [cytoplasm] + L-leucine [cytoplasm] + phosphate [cytoplasm]

302. L-leucine reversible transport via proton symport, periplasmatic
   H+ [periplasm] + L-leucine [periplasm] <=> H+ [cytoplasm] + L-leucine [cytoplasm]

303. Transport of L-Leucine via Sodium Symport, periplasmatic
   L-leucine [periplasm] + Sodium [periplasm] => L-leucine [cytoplasm] + Sodium [cytoplasm]

304. Glycodeoxycholic Acid diffusion extracellular to periplasm
   Glycodeoxycholic Acid [extracellular] <=> Glycodeoxycholic Acid [periplasm]

305. Maltohexaose diffusion extracellular to periplasm
   Maltohexaose [extracellular] <=> Maltohexaose [periplasm]

306. maltohexaose transport via ABC system, periplasmatic
   ATP [cytoplasm] + H2O [cytoplasm] + Maltohexaose [periplasm] => ADP [cytoplasm] + H+ [cytoplasm] + Maltohexaose [cytoplasm] + phosphate [cytoplasm]

307. maltotriose diffusion extracellular to periplasm
   maltotriose [extracellular] <=> maltotriose [periplasm]

308. Maltotriose transport via ABC system, periplasmatic, EC 3.6.3
   ATP [cytoplasm] + H2O [cytoplasm] + maltotriose [periplasm] => ADP [cytoplasm] + H+ [cytoplasm] + maltotriose [cytoplasm] + phosphate [cytoplasm]

309. Maltose diffusion extracellular to periplasm
   Maltose [extracellular] <=> Maltose [periplasm]

310. maltose transport via ABC system, periplasmatic, EC 3.6.3.19
   ATP [cytoplasm] + H2O [cytoplasm] + Maltose [periplasm] => ADP [cytoplasm] + H+ [cytoplasm] + Maltose [cytoplasm] + phosphate [cytoplasm]

311. maltose transport via PEP:Pyr PTS, periplasmatic
   Maltose [periplasm] + Phosphoenolpyruvate [cytoplasm] => Maltose 6-phosphate [cytoplasm] + Pyruvate [cytoplasm]

312. (S)-malate(2-) diffusion extracellular to periplasm
   L-malate [extracellular] <=> L-malate [periplasm]

313. na1[c]/malate symporter, periplasmatic
   L-malate [periplasm] + Sodium [periplasm] <=> L-malate [cytoplasm] + Sodium [cytoplasm]

314. L-malate reversible transport via proton symport, periplasmatic
   H+ [periplasm] + L-malate [periplasm] <=> H+ [cytoplasm] + L-malate [cytoplasm]

315. Malate transport via proton symport (2 H), periplasmatic
   2 H+ [periplasm] + L-malate [periplasm] => 2 H+ [cytoplasm] + L-malate [cytoplasm]

316. D-Mannose 6-phosphate diffusion extracellular to periplasm
   D-Mannose 6-phosphate [extracellular] <=> D-Mannose 6-phosphate [periplasm]

317. Mannose-6-phosphate transport via phosphate antiport, periplasmatic
   D-Mannose 6-phosphate [periplasm] + 2 phosphate [cytoplasm] => D-Mannose 6-phosphate [cytoplasm] + 2 phosphate [periplasm]

318. mannotriose (beta-1,4) diffusion extracellular to periplasm
   mannotriose (beta-1,4) [extracellular] <=> mannotriose (beta-1,4) [periplasm]

319. mannotriose transport via ABC transporter, periplasmatic
   ATP [cytoplasm] + H2O [cytoplasm] + mannotriose (beta-1,4) [periplasm] => ADP [cytoplasm] + H+ [cytoplasm] + mannotriose (beta-1,4) [cytoplasm] + phosphate [cytoplasm]

320. D-Mannose diffusion extracellular to periplasm
   D-Mannose [extracellular] <=> D-Mannose [periplasm]

321. mannose transport via ABC transporter, periplasmatic
   ATP [cytoplasm] + H2O [cytoplasm] + D-Mannose [periplasm] => ADP [cytoplasm] + H+ [cytoplasm] + D-Mannose [cytoplasm] + phosphate [cytoplasm]

322. D-mannose transport via PEP:Pyr PTS, periplasmatic
   D-Mannose [periplasm] + Phosphoenolpyruvate [cytoplasm] => D-Mannose 6-phosphate [cytoplasm] + Pyruvate [cytoplasm]

323. Melibiose diffusion extracellular to periplasm
   Melibiose [extracellular] <=> Melibiose [periplasm]

324. melibiose transport via ABC system (import), periplasmatic
   ATP [cytoplasm] + H2O [cytoplasm] + Melibiose [periplasm] => ADP [cytoplasm] + H+ [cytoplasm] + Melibiose [cytoplasm] + phosphate [cytoplasm]

325. Melibiose transport in via symport, reversible, periplasmatic
   H+ [periplasm] + Melibiose [periplasm] <=> H+ [cytoplasm] + Melibiose [cytoplasm]

326. methanol diffusion extracellular to periplasm
   methanol [extracellular] <=> methanol [periplasm]

327. Methanol Diffusion, periplasmatic
   methanol [periplasm] <=> methanol [cytoplasm]

328. L-methionyl-L-alanine diffusion extracellular to periplasm
   L-methionyl-L-alanine [extracellular] <=> L-methionyl-L-alanine [periplasm]

329. L-methionyl-L-alanine transport via ABC system, periplasmatic
   ATP [cytoplasm] + H2O [cytoplasm] + L-methionyl-L-alanine [periplasm] => ADP [cytoplasm] + H+ [cytoplasm] + L-methionyl-L-alanine [cytoplasm] + phosphate [cytoplasm]

330. L-methionine-R-sulfoxide diffusion extracellular to periplasm
   L-methionine-R-sulfoxide [extracellular] <=> L-methionine-R-sulfoxide [periplasm]

331. L-methionine R-oxide transport via ABC system, periplasmatic
   ATP [cytoplasm] + H2O [cytoplasm] + L-methionine-R-sulfoxide [periplasm] => ADP [cytoplasm] + H+ [cytoplasm] + L-methionine-R-sulfoxide [cytoplasm] + phosphate [cytoplasm]

332. L-Methionine Sulfoxide diffusion extracellular to periplasm
   L-Methionine Sulfoxide [extracellular] <=> L-Methionine Sulfoxide [periplasm]

333. L-methionine S-oxide transport via ABC system, periplasmatic
   ATP [cytoplasm] + H2O [cytoplasm] + L-Methionine Sulfoxide [periplasm] => ADP [cytoplasm] + H+ [cytoplasm] + L-Methionine Sulfoxide [cytoplasm] + phosphate [cytoplasm]

334. D-Methionine diffusion extracellular to periplasm
   D-Methionine [extracellular] <=> D-Methionine [periplasm]

335. D-methionine transport via ABC system, periplasmatic
   ATP [cytoplasm] + H2O [cytoplasm] + D-Methionine [periplasm] => ADP [cytoplasm] + H+ [cytoplasm] + D-Methionine [cytoplasm] + phosphate [cytoplasm]

336. L-methionine diffusion extracellular to periplasm
   L-methionine [extracellular] <=> L-methionine [periplasm]

337. L-methionine transport via ABC system, periplasmatic
   ATP [cytoplasm] + H2O [cytoplasm] + L-methionine [periplasm] => ADP [cytoplasm] + H+ [cytoplasm] + L-methionine [cytoplasm] + phosphate [cytoplasm]

338. magnesium diffusion extracellular to periplasm
   magnesium [extracellular] <=> magnesium [periplasm]

339. magnesium transport via ABC system, periplasmatic
   ATP [cytoplasm] + H2O [cytoplasm] + magnesium [periplasm] => ADP [cytoplasm] + H+ [cytoplasm] + magnesium [cytoplasm] + phosphate [cytoplasm]

340. magnesium transport in/out via permease (no H+), periplasmatic
   magnesium [cytoplasm] <=> magnesium [periplasm]

341. Menaquinone Secretion/ Uptake (Menaquinone 8), periplasmatic
   Menaquinone 8 [cytoplasm] <=> Menaquinone 8 [periplasm]

342. Menaquinone 8 diffusion extracellular to periplasm
   Menaquinone 8 [extracellular] <=> Menaquinone 8 [periplasm]

343. Facilitated Diffusion via Aquaporin into Extracellular Space, periplasmatic
   methylammonium [cytoplasm] <=> methylammonium [periplasm]

344. methylammonium diffusion extracellular to periplasm
   methylammonium [extracellular] <=> methylammonium [periplasm]

345. Mn2+ diffusion extracellular to periplasm
   Mn2+ [extracellular] <=> Mn2+ [periplasm]

346. manganese transport via ABC system, periplasmatic
   ATP [cytoplasm] + H2O [cytoplasm] + Mn2+ [periplasm] => ADP [cytoplasm] + H+ [cytoplasm] + Mn2+ [cytoplasm] + phosphate [cytoplasm]

347. manganese transport in via proton symport, periplasmatic
   H+ [periplasm] + Mn2+ [periplasm] => H+ [cytoplasm] + Mn2+ [cytoplasm]

348. D-Mannitol diffusion extracellular to periplasm
   D-Mannitol [extracellular] <=> D-Mannitol [periplasm]

349. mannitol transport via PEP:Pyr PTS, periplasmatic
   D-Mannitol [periplasm] + Phosphoenolpyruvate [cytoplasm] => D-Mannitol 1-phosphate [cytoplasm] + Pyruvate [cytoplasm]

350. 3-(n-Morpholino)Propanesulfonic Acid diffusion extracellular to periplasm
   3-(n-Morpholino)Propanesulfonic Acid [extracellular] <=> 3-(n-Morpholino)Propanesulfonic Acid [periplasm]

351. MOPS transport via ABC system, periplasmatic
   ATP [cytoplasm] + H2O [cytoplasm] + 3-(n-Morpholino)Propanesulfonic Acid [periplasm] => ADP [cytoplasm] + H+ [cytoplasm] + 3-(n-Morpholino)Propanesulfonic Acid [cytoplasm] + phosphate [cytoplasm]

352. methanesulfonate diffusion extracellular to periplasm
   methanesulfonate [extracellular] <=> methanesulfonate [periplasm]

353. methanesulfonate transport via ABC system (periplasm), periplasmatic
   ATP [cytoplasm] + H2O [cytoplasm] + methanesulfonate [periplasm] => ADP [cytoplasm] + H+ [cytoplasm] + methanesulfonate [cytoplasm] + phosphate [cytoplasm]

354. Sodium diffusion extracellular to periplasm
   Sodium [extracellular] <=> Sodium [periplasm]

355. Nicotinic acid transport by proton symport reversible, periplasmatic
   H+ [cytoplasm] + Nicotinate [cytoplasm] <=> H+ [periplasm] + Nicotinate [periplasm]

356. Nicotinate diffusion extracellular to periplasm
   Nicotinate [extracellular] <=> Nicotinate [periplasm]

357. sodium transport out via proton antiport, periplasmatic
   H+ [periplasm] + Sodium [cytoplasm] => H+ [cytoplasm] + Sodium [periplasm]

358. Nicotinamide transport by proton symport reversible, periplasmatic
   H+ [cytoplasm] + Nicotinamide [cytoplasm] <=> H+ [periplasm] + Nicotinamide [periplasm]

359. Nicotinamide diffusion extracellular to periplasm
   Nicotinamide [extracellular] <=> Nicotinamide [periplasm]

360. Nitrosochloramphenicol diffusion extracellular to periplasm
   Nitrosochloramphenicol [extracellular] <=> Nitrosochloramphenicol [periplasm]

361. Transport of Ammonium ion, periplasmatic
   Ammonium [periplasm] <=> Ammonium [cytoplasm]

362. Ammonium diffusion extracellular to periplasm
   Ammonium [extracellular] <=> Ammonium [periplasm]

363. nickel diffusion extracellular to periplasm
   nickel [extracellular] <=> nickel [periplasm]

364. nickel transport via ABC system, periplasmatic
   ATP [cytoplasm] + H2O [cytoplasm] + nickel [periplasm] => ADP [cytoplasm] + H+ [cytoplasm] + nickel [cytoplasm] + phosphate [cytoplasm]

365. NMN diffusion extracellular to periplasm
   NMN [extracellular] <=> NMN [periplasm]

366. NMN permease, periplasmatic
   NMN [periplasm] => NMN [cytoplasm]

367. Nitrite diffusion extracellular to periplasm
   Nitrite [extracellular] <=> Nitrite [periplasm]

368. nitrite transport in via proton symport, reversible, periplasmatic
   H+ [periplasm] + Nitrite [periplasm] <=> H+ [cytoplasm] + Nitrite [cytoplasm]

369. nitrate transport in via nitrite antiport, periplasmatic
   Nitrite [cytoplasm] + Nitrate [periplasm] => Nitrite [periplasm] + Nitrate [cytoplasm]

370. Nitrate diffusion extracellular to periplasm
   Nitrate [extracellular] <=> Nitrate [periplasm]

371. nitrate transport via ABC system, periplasmatic, EC 3.6.3.26
   ATP [cytoplasm] + H2O [cytoplasm] + Nitrate [periplasm] => ADP [cytoplasm] + H+ [cytoplasm] + Nitrate [cytoplasm] + phosphate [cytoplasm]

372. nitrate transport in via proton symport, periplasmatic
   H+ [periplasm] + Nitrate [periplasm] => H+ [cytoplasm] + Nitrate [cytoplasm]

373. Nitrazepam, Benzalin, Neozepam diffusion extracellular to periplasm
   Nitrazepam, Benzalin, Neozepam [extracellular] <=> Nitrazepam, Benzalin, Neozepam [periplasm]

374. O2 transport in via diffusion, periplasmatic
   O2 [periplasm] => O2 [cytoplasm]

375. O2 diffusion extracellular to periplasm
   O2 [extracellular] <=> O2 [periplasm]

376. octadecanoate (n-C18:0) diffusion extracellular to periplasm
   octadecanoate (n-C18:0) [extracellular] <=> octadecanoate (n-C18:0) [periplasm]

377. Octadecanoate transport via proton symport, periplasmatic
   H+ [periplasm] + octadecanoate (n-C18:0) [periplasm] => H+ [cytoplasm] + octadecanoate (n-C18:0) [cytoplasm]

378. Oxalate secretion by diffusion, periplasmatic
   oxalate(2-) [cytoplasm] => oxalate(2-) [periplasm]

379. oxalate(2-) diffusion extracellular to periplasm
   oxalate(2-) [extracellular] <=> oxalate(2-) [periplasm]

380. Lead diffusion extracellular to periplasm
   Lead [extracellular] <=> Lead [periplasm]

381. Lead (Pb+2) ABC transporter, periplasmatic
   ATP [cytoplasm] + H2O [cytoplasm] + Lead [cytoplasm] => ADP [cytoplasm] + H+ [cytoplasm] + Lead [periplasm] + phosphate [cytoplasm]

382. p-Cresol diffusion extracellular to periplasm
   p-Cresol [extracellular] <=> p-Cresol [periplasm]

383. p-cresol transport via proton symport, periplasmatic
   H+ [periplasm] + p-Cresol [periplasm] <=> H+ [cytoplasm] + p-Cresol [cytoplasm]

384. Protoheme diffusion extracellular to periplasm
   Protoheme [extracellular] <=> Protoheme [periplasm]

385. Heme transport via ABC system, periplasmatic
   ATP [cytoplasm] + H2O [cytoplasm] + Protoheme [periplasm] => ADP [cytoplasm] + H+ [cytoplasm] + Protoheme [cytoplasm] + phosphate [cytoplasm]

386. L-phenylalanine diffusion extracellular to periplasm
   L-phenylalanine [extracellular] <=> L-phenylalanine [periplasm]

387. L-phenylalanine transport via proton symport, periplasmatic
   H+ [periplasm] + L-phenylalanine [periplasm] => H+ [cytoplasm] + L-phenylalanine [cytoplasm]

388. Transport of L-Phenylalanine  via Diffusion, periplasmatic
   L-phenylalanine [periplasm] <=> L-phenylalanine [cytoplasm]

389. Pimelate diffusion extracellular to periplasm
   Pimelate [extracellular] <=> Pimelate [periplasm]

390. pimelate transport via diffusion, reversible, periplasmatic
   Pimelate [periplasm] <=> Pimelate [cytoplasm]

391. phosphate transport via ABC system, periplasmatic
   ATP [cytoplasm] + H2O [cytoplasm] + phosphate [periplasm] => ADP [cytoplasm] + H+ [cytoplasm] + 2 phosphate [cytoplasm]

392. PIt6b irreversible, periplasmatic
   H+ [periplasm] + phosphate [periplasm] => H+ [cytoplasm] + phosphate [cytoplasm]

393. PIt7ir, periplasmatic
   3 Sodium [periplasm] + phosphate [periplasm] => 3 Sodium [cytoplasm] + phosphate [cytoplasm]

394. hydrogenphosphate diffusion extracellular to periplasm
   phosphate [extracellular] <=> phosphate [periplasm]

395. (R)-Pantothenate diffusion extracellular to periplasm
   (R)-Pantothenate [extracellular] <=> (R)-Pantothenate [periplasm]

396. Pantothenate sodium symporter, periplasmatic
   Sodium [periplasm] + (R)-Pantothenate [periplasm] => Sodium [cytoplasm] + (R)-Pantothenate [cytoplasm]

397. Diphosphate exporter, periplasmatic
   Diphosphate [cytoplasm] => Diphosphate [periplasm]

398. Diphosphate diffusion extracellular to periplasm
   Diphosphate [extracellular] <=> Diphosphate [periplasm]

399. Phenylpropanoate diffusion extracellular to periplasm
   Phenylpropanoate [extracellular] <=> Phenylpropanoate [periplasm]

400. 3-phenylpropionate transport via proton symport, reversible, periplasmatic
   H+ [periplasm] + Phenylpropanoate [periplasm] <=> H+ [cytoplasm] + Phenylpropanoate [cytoplasm]

401. L-proline diffusion extracellular to periplasm
   L-proline [extracellular] <=> L-proline [periplasm]

402. Transport of Proline via Pat4, periplasmatic
   L-proline [periplasm] <=> L-proline [cytoplasm]

403. L-proline transport via ABC system, periplasmatic
   ATP [cytoplasm] + H2O [cytoplasm] + L-proline [periplasm] => ADP [cytoplasm] + H+ [cytoplasm] + phosphate [cytoplasm] + L-proline [cytoplasm]

404. L proline transport in via proton symport, periplasmatic
   H+ [periplasm] + L-proline [periplasm] => H+ [cytoplasm] + L-proline [cytoplasm]

405. Na+/Proline-L Symporter, periplasmatic
   Sodium [periplasm] + L-proline [periplasm] => Sodium [cytoplasm] + L-proline [cytoplasm]

406. Putrescine diffusion extracellular to periplasm
   Putrescine [extracellular] <=> Putrescine [periplasm]

407. Putrescine-ABC transport, periplasmatic, EC 3.6.3.31
   ATP [cytoplasm] + H2O [cytoplasm] + Putrescine [periplasm] => ADP [cytoplasm] + H+ [cytoplasm] + phosphate [cytoplasm] + Putrescine [cytoplasm]

408. R406 diffusion extracellular to periplasm
   R406 [extracellular] <=> R406 [periplasm]

409. R788 (Fostamatinib) diffusion extracellular to periplasm
   R788 (Fostamatinib) [extracellular] <=> R788 (Fostamatinib) [periplasm]

410. Raffinose diffusion extracellular to periplasm
   Raffinose [extracellular] <=> Raffinose [periplasm]

411. raffinose transport via ABC system (import), periplasmatic
   ATP [cytoplasm] + H2O [cytoplasm] + Raffinose [periplasm] => ADP [cytoplasm] + H+ [cytoplasm] + phosphate [cytoplasm] + Raffinose [cytoplasm]

412. Riboflavin diffusion extracellular to periplasm
   Riboflavin [extracellular] <=> Riboflavin [periplasm]

413. riboflavin transport in via proton symport reversible, periplasmatic
   H+ [periplasm] + Riboflavin [periplasm] <=> H+ [cytoplasm] + Riboflavin [cytoplasm]

414. D-ribose diffusion extracellular to periplasm
   D-ribose [extracellular] <=> D-ribose [periplasm]

415. D-ribose transport via ABC system, periplasmatic, EC 3.6.3.17
   ATP [cytoplasm] + H2O [cytoplasm] + D-ribose [periplasm] => ADP [cytoplasm] + H+ [cytoplasm] + phosphate [cytoplasm] + D-ribose [cytoplasm]

416. D-ribose transport out via ABC system, periplasmatic
   ATP [cytoplasm] + H2O [cytoplasm] + D-ribose [cytoplasm] => ADP [cytoplasm] + H+ [cytoplasm] + phosphate [cytoplasm] + D-ribose [periplasm]

417. L-Rhamnose diffusion extracellular to periplasm
   L-Rhamnose [extracellular] <=> L-Rhamnose [periplasm]

418. L-rhamnose transport via proton symport, periplasmatic
   H+ [periplasm] + L-Rhamnose [periplasm] <=> H+ [cytoplasm] + L-Rhamnose [cytoplasm]

419. Salicin diffusion extracellular to periplasm
   Salicin [extracellular] <=> Salicin [periplasm]

420. salicin transport via PEP:Pyr PTS, periplasmatic
   Phosphoenolpyruvate [cytoplasm] + Salicin [periplasm] => Pyruvate [cytoplasm] + Salicin 6-phosphate [cytoplasm]

421. D-glucitol diffusion extracellular to periplasm
   D-glucitol [extracellular] <=> D-glucitol [periplasm]

422. D sorbitol transport via PEPPyr PTS, periplasmatic
   Phosphoenolpyruvate [cytoplasm] + D-glucitol [periplasm] => Pyruvate [cytoplasm] + D-Sorbitol 6-phosphate [cytoplasm]

423. selenite diffusion extracellular to periplasm
   selenite [extracellular] <=> selenite [periplasm]

424. selenate diffusion extracellular to periplasm
   selenate [extracellular] <=> selenate [periplasm]

425. D-serine diffusion extracellular to periplasm
   D-serine [extracellular] <=> D-serine [periplasm]

426. d_Serine transport via proton symport, periplasmatic
   H+ [periplasm] + D-serine [periplasm] <=> H+ [cytoplasm] + D-serine [cytoplasm]

427. L-serine diffusion extracellular to periplasm
   L-serine [extracellular] <=> L-serine [periplasm]

428. Major Facilitator (Mfs) Tcdb:2.A.18.8.1, periplasmatic
   H+ [periplasm] + L-serine [periplasm] => H+ [cytoplasm] + L-serine [cytoplasm]

429. Major Facilitator (Mfs) Tcdb:2.A.1.44.1, periplasmatic
   L-serine [periplasm] <=> L-serine [cytoplasm]

430. Siroheme diffusion extracellular to periplasm
   Siroheme [extracellular] <=> Siroheme [periplasm]

431. Siroheme transport via ABC system, periplasmatic
   ATP [cytoplasm] + H2O [cytoplasm] + Siroheme [periplasm] => ADP [cytoplasm] + H+ [cytoplasm] + phosphate [cytoplasm] + Siroheme [cytoplasm]

432. sulfate diffusion extracellular to periplasm
   sulfate [extracellular] <=> sulfate [periplasm]

433. sulfate transport in via proton symport, periplasmatic
   H+ [periplasm] + sulfate [periplasm] <=> H+ [cytoplasm] + sulfate [cytoplasm]

434. sulfate transport via ABC system, periplasmatic, EC 3.6.3.25
   ATP [cytoplasm] + H2O [cytoplasm] + sulfate [periplasm] => ADP [cytoplasm] + H+ [cytoplasm] + phosphate [cytoplasm] + sulfate [cytoplasm]

435. Spermidine diffusion extracellular to periplasm
   Spermidine [extracellular] <=> Spermidine [periplasm]

436. spermidine transport via ABC system, periplasmatic, EC 3.6.3.31
   ATP [cytoplasm] + H2O [cytoplasm] + Spermidine [periplasm] => ADP [cytoplasm] + H+ [cytoplasm] + phosphate [cytoplasm] + Spermidine [cytoplasm]

437. L-Sorbose diffusion extracellular to periplasm
   L-Sorbose [extracellular] <=> L-Sorbose [periplasm]

438. L-sorbose transport via ABC system, periplasmatic
   ATP [cytoplasm] + H2O [cytoplasm] + L-Sorbose [periplasm] => ADP [cytoplasm] + H+ [cytoplasm] + phosphate [cytoplasm] + L-Sorbose [cytoplasm]

439. Stachyose diffusion extracellular to periplasm
   Stachyose [extracellular] <=> Stachyose [periplasm]

440. stachyose transport via ABC system (import), periplasmatic
   ATP [cytoplasm] + H2O [cytoplasm] + Stachyose [periplasm] => ADP [cytoplasm] + H+ [cytoplasm] + phosphate [cytoplasm] + Stachyose [cytoplasm]

441. Succinate diffusion extracellular to periplasm
   Succinate [extracellular] <=> Succinate [periplasm]

442. succinate transport via proton symport (2 H), periplasmatic
   2 H+ [periplasm] + Succinate [periplasm] => 2 H+ [cytoplasm] + Succinate [cytoplasm]

443. Succinate transport via diffusion, periplasmatic
   Succinate [cytoplasm] <=> Succinate [periplasm]

444. Succintate transport via proton symport (3 H), periplasmatic
   3 H+ [periplasm] + Succinate [periplasm] => 3 H+ [cytoplasm] + Succinate [cytoplasm]

445. Sucrose diffusion extracellular to periplasm
   Sucrose [extracellular] <=> Sucrose [periplasm]

446. sucrose transport via PEP:Pyr PTS, periplasmatic
   Phosphoenolpyruvate [cytoplasm] + Sucrose [periplasm] => Pyruvate [cytoplasm] + Sucrose 6-phosphate [cytoplasm]

447. sulfoacetate diffusion extracellular to periplasm
   sulfoacetate [extracellular] <=> sulfoacetate [periplasm]

448. sulfoacetate transport via ABC system, periplasmatic
   ATP [cytoplasm] + H2O [cytoplasm] + sulfoacetate [periplasm] => ADP [cytoplasm] + H+ [cytoplasm] + phosphate [cytoplasm] + sulfoacetate [cytoplasm]

449. Taurine diffusion extracellular to periplasm
   Taurine [extracellular] <=> Taurine [periplasm]

450. taurine transport via ABC system, periplasmatic, EC 3.6.3.36
   ATP [cytoplasm] + H2O [cytoplasm] + Taurine [periplasm] => ADP [cytoplasm] + H+ [cytoplasm] + phosphate [cytoplasm] + Taurine [cytoplasm]

451. Taurocholate diffusion extracellular to periplasm
   taurocholate [extracellular] <=> taurocholate [periplasm]

452. taurochenodeoxycholate diffusion extracellular to periplasm
   taurochenodeoxycholate [extracellular] <=> taurochenodeoxycholate [periplasm]

453. Taurodeoxycholic acid diffusion extracellular to periplasm
   Taurodeoxycholic acid [extracellular] <=> Taurodeoxycholic acid [periplasm]

454. Thiamin diffusion extracellular to periplasm
   Thiamin [extracellular] <=> Thiamin [periplasm]

455. thiamine transport via ABC system, periplasmatic
   ATP [cytoplasm] + H2O [cytoplasm] + Thiamin [periplasm] => ADP [cytoplasm] + H+ [cytoplasm] + phosphate [cytoplasm] + Thiamin [cytoplasm]

456. Thiamine Transport in via Proton Antiport, periplasmatic
   H+ [cytoplasm] + Thiamin [periplasm] <=> H+ [periplasm] + Thiamin [cytoplasm]

457. L-threonine diffusion extracellular to periplasm
   L-threonine [extracellular] <=> L-threonine [periplasm]

458. L-threonine reversible transport via proton symport, periplasmatic
   H+ [periplasm] + L-threonine [periplasm] <=> H+ [cytoplasm] + L-threonine [cytoplasm]

459. Thymidine diffusion extracellular to periplasm
   Thymidine [extracellular] <=> Thymidine [periplasm]

460. Thymidine Transport in via Proton Symport Reversible, periplasmatic
   H+ [periplasm] + Thymidine [periplasm] <=> H+ [cytoplasm] + Thymidine [cytoplasm]

461. Trimethylamine N-oxide diffusion extracellular to periplasm
   Trimethylamine N-oxide [extracellular] <=> Trimethylamine N-oxide [periplasm]

462. trimethylamine diffusion extracellular to periplasm
   trimethylamine [extracellular] <=> trimethylamine [periplasm]

463. Trimethylamine transport via proton symport, reversible, periplasmatic
   H+ [periplasm] + trimethylamine [periplasm] <=> H+ [cytoplasm] + trimethylamine [cytoplasm]

464. Trehalose diffusion extracellular to periplasm
   Trehalose [extracellular] <=> Trehalose [periplasm]

465. trehalose transport via PEP:Pyr PTS, periplasmatic, EC 2.7.1.69
   Phosphoenolpyruvate [cytoplasm] + Trehalose [periplasm] => Pyruvate [cytoplasm] + alpha,alpha-Trehalose 6-phosphate [cytoplasm]

466. L-tryptophan diffusion extracellular to periplasm
   L-tryptophan [extracellular] <=> L-tryptophan [periplasm]

467. L-tryptophan reversible transport via proton symport, periplasmatic
   H+ [periplasm] + L-tryptophan [periplasm] <=> H+ [cytoplasm] + L-tryptophan [cytoplasm]

468. thiosulfate(2-) diffusion extracellular to periplasm
   thiosulfate(2-) [extracellular] <=> thiosulfate(2-) [periplasm]

469. thiosulfate transport via ABC system, periplasmatic, EC 3.6.3.25
   ATP [cytoplasm] + H2O [cytoplasm] + thiosulfate(2-) [periplasm] => ADP [cytoplasm] + H+ [cytoplasm] + phosphate [cytoplasm] + thiosulfate(2-) [cytoplasm]

470. tetradecanoate (n-C14:0) diffusion extracellular to periplasm
   tetradecanoate (n-C14:0) [extracellular] <=> tetradecanoate (n-C14:0) [periplasm]

471. Tetradecanoate transport via proton symport, periplasmatic
   H+ [periplasm] + tetradecanoate (n-C14:0) [periplasm] => H+ [cytoplasm] + tetradecanoate (n-C14:0) [cytoplasm]

472. tyraminium diffusion extracellular to periplasm
   Tyramine [extracellular] <=> Tyramine [periplasm]

473. Tyramine transport in via proton symport reversible, periplasmatic
   H+ [periplasm] + Tyramine [periplasm] <=> H+ [cytoplasm] + Tyramine [cytoplasm]

474. L-tyrosine diffusion extracellular to periplasm
   L-tyrosine [extracellular] <=> L-tyrosine [periplasm]

475. L-tyrosine reversible transport via proton symport, periplasmatic
   H+ [periplasm] + L-tyrosine [periplasm] <=> H+ [cytoplasm] + L-tyrosine [cytoplasm]

476. uracil diffusion extracellular to periplasm
   uracil [extracellular] <=> uracil [periplasm]

477. uracil transport in via proton symport, periplasmatic
   H+ [periplasm] + uracil [periplasm] => H+ [cytoplasm] + uracil [cytoplasm]

478. Urea diffusion extracellular to periplasm
   Urea [extracellular] <=> Urea [periplasm]

479. Urea Transport via Facilitate Diffusion, periplasmatic
   Urea [periplasm] <=> Urea [cytoplasm]

480. Uridine diffusion extracellular to periplasm
   Uridine [extracellular] <=> Uridine [periplasm]

481. Uridine Transport in via Proton Symport Reversible, periplasmatic
   H+ [periplasm] + Uridine [periplasm] <=> H+ [cytoplasm] + Uridine [cytoplasm]

482. L-valine diffusion extracellular to periplasm
   L-valine [extracellular] <=> L-valine [periplasm]

483. L-valine transport via ABC system, periplasmatic
   ATP [cytoplasm] + H2O [cytoplasm] + L-valine [periplasm] => ADP [cytoplasm] + H+ [cytoplasm] + phosphate [cytoplasm] + L-valine [cytoplasm]

484. L-valine reversible transport via proton symport, periplasmatic
   H+ [periplasm] + L-valine [periplasm] <=> H+ [cytoplasm] + L-valine [cytoplasm]

485. L-Valine Transport in via Sodium Symport, periplasmatic
   Sodium [periplasm] + L-valine [periplasm] => Sodium [cytoplasm] + L-valine [cytoplasm]

486. Xanthine diffusion extracellular to periplasm
   Xanthine [extracellular] <=> Xanthine [periplasm]

487. xanthine transport in via proton symport, periplasmatic
   H+ [periplasm] + Xanthine [periplasm] => H+ [cytoplasm] + Xanthine [cytoplasm]

488. Xylooligosaccharide, xylotetraose diffusion extracellular to periplasm
   Xylooligosaccharide, xylotetraose [extracellular] <=> Xylooligosaccharide, xylotetraose [periplasm]

489. Xylotetraose transport via ABC system, periplasmatic
   ATP [cytoplasm] + H2O [cytoplasm] + Xylooligosaccharide, xylotetraose [periplasm] => ADP [cytoplasm] + H+ [cytoplasm] + phosphate [cytoplasm] + Xylooligosaccharide, xylotetraose [cytoplasm]

490. aldehydo-D-xylose diffusion extracellular to periplasm
   aldehydo-D-xylose [extracellular] <=> aldehydo-D-xylose [periplasm]

491. D-xylose transport via ABC system, periplasmatic
   ATP [cytoplasm] + H2O [cytoplasm] + aldehydo-D-xylose [periplasm] => ADP [cytoplasm] + H+ [cytoplasm] + phosphate [cytoplasm] + aldehydo-D-xylose [cytoplasm]

492. D-Xylose Reversible Transport, periplasmatic
   aldehydo-D-xylose [periplasm] <=> aldehydo-D-xylose [cytoplasm]

493. Zinc diffusion extracellular to periplasm
   Zinc [extracellular] <=> Zinc [periplasm]

494. zinc transport via ABC system, periplasmatic, EC 3.6.3.5
   ATP [cytoplasm] + H2O [cytoplasm] + Zinc [periplasm] => ADP [cytoplasm] + H+ [cytoplasm] + phosphate [cytoplasm] + Zinc [cytoplasm]